methylglyoxal degradation VI in an organism or community that the file does not name
Subsystem of B_producta (DriesClose/Validation-PaRMMoSaHN), a genome-scale metabolic model of an organism or community that the file does not name. It holds 6 reactions and 8 genes.

1. 1,2-Ethanediol:NAD+ oxidoreductase (rxn01305_c0), EC 1.1.1.77
   NAD + 1,2-Ethanediol ⇌ H+ + NADH + Glycolaldehyde  (cytosol)
   Genes: OCPOBL_06500 or OCPOBL_08295 or OCPOBL_14770 or OCPOBL_15640 or OCPOBL_18875

2. Propane-1,2-diol:NAD+ oxidoreductase (rxn01615_c0), EC 1.1.1.77
   NAD + 1,2-Propanediol ⇌ H+ + NADH + L-Lactaldehyde  (cytosol)
   Genes: OCPOBL_06500 or OCPOBL_08295 or OCPOBL_14770 or OCPOBL_15640 or OCPOBL_18875

3. (S)-Propane-1,2-diol:NAD+ oxidoreductase (rxn15317_c0), EC 1.1.1.77
   NAD + (2S)-propane-1,2-diol ⇌ H+ + NADH + L-Lactaldehyde  (cytosol)
   Genes: OCPOBL_06500 or OCPOBL_08295 or OCPOBL_14770 or OCPOBL_15640 or OCPOBL_18875

4. (R)-Propane-1,2-diol:NAD+ oxidoreductase (rxn02209_c0), EC 1.1.1.77
   NAD + (R)-1,2-Propanediol ⇌ H+ + NADH + D-Lactaldehyde  (cytosol)
   Genes: OCPOBL_06500 or OCPOBL_08295 or OCPOBL_14770 or OCPOBL_15640 or OCPOBL_18875

5. (R)-Lactaldehyde:NAD+ 2-oxidoreductase (rxn01273_c0), EC 1.2.1.47
   H2O + NAD + D-Lactaldehyde → 2 H+ + NADH + D-Lactate  (cytosol)
   Genes: OCPOBL_13455

6. (R)-Lactaldehyde:NAD+ oxidoreductase (rxn01831_c0), EC 1.1.1.78
   NAD + D-Lactaldehyde ⇌ H+ + NADH + 2-Oxopropanal  (cytosol)
   Genes: OCPOBL_05505 or OCPOBL_23490